Lysine metabolism in Enterococcus faecalis R712
Subsystem of AGORA2 Enterococcus faecalis R712, a genome-scale metabolic model of Enterococcus faecalis R712, version 2.01. It holds 10 reactions and 14 genes.

1. N2-(D-1-carboxylethyl)-L-lysine:NADP+ oxidoreductase (L-lysine-forming) (CELYSOR)
   H2O + Lysopine + NADP+ ⇌ H+ + L-lysine + NADPH + Pyruvate  (cytosol)
   Genes: HMPREF9377_RS10680 or WP_002362189.1 or WP_002368192.1 or HMPREF9377_RS11970

2. lysine decarboxylase (LYSDC), EC 4.1.1.18
   H+ + L-lysine → 1,5-Diaminopentane + CO2  (cytosol)

3. 4-hydroxy-tetrahydrodipicolinate synthase (4HTHDS)
   L-Aspartate 4-semialdehyde + Pyruvate ⇌ 4-hydroxy-tetrahydrodipicolinate + H2O + H+  (cytosol)
   Genes: 699186.3.2265.peg or 699186.3.999.peg

4. 4-hydroxy-tetrahydrodipicolinate reductase (4HTHDR)
   4-hydroxy-tetrahydrodipicolinate + H+ + NADH ⇌ H2O + NAD+ + 2,3,4,5-Tetrahydrodipicolinate  (cytosol)
   Genes: 699186.3.768.peg

5. L,L-diaminopimelate aminotransferase (irreversible) (26DAPLLATi)
   L-glutamate + H2O + H+ + 2,3,4,5-Tetrahydrodipicolinate → LL-2,6-Diaminoheptanedioate + 2-Oxoglutarate  (cytosol)
   Genes: 699186.3.1042.peg

6. diaminopimelate epimerase (DAPE), EC 5.1.1.7
   LL-2,6-Diaminoheptanedioate ⇌ meso-2,6-Diaminoheptanedioate  (cytosol)
   Genes: HMPREF9377_RS16565 or WP_002367903.1

7. Acetyl-L,L-diaminopimelate aminotransferase (ACEDIPIT), EC 2.6.1.-
   2-Oxoglutarate + N6-Acetyl-LL-2,6-diaminoheptanedioate ⇌ N Acetyl L 2 amino 6 oxopimelate + L-glutamate  (cytosol)
   Genes: 699186.3.1041.peg or 699186.3.2067.peg

8. 2,3,4,5-Tetrahydrodipicolinate:NAD+ oxidoreductase (THDPOR)
   NAD+ + 2,3,4,5-Tetrahydrodipicolinate ⇌ 2,3-Dihydrodipicolinate + H+ + NADH  (cytosol)
   Genes: WP_002381057.1

9. dihydrodipicolinate reductase (NADPH) (DHDPRy), EC 1.3.1.26
   2,3-Dihydrodipicolinate + H+ + NADPH → NADP+ + 2,3,4,5-Tetrahydrodipicolinate  (cytosol)
   Genes: WP_002381057.1

10. N-acetyl-L,L-diaminopimelate deacetylase irreversible (DAPDAi)
   H2O + N6-Acetyl-LL-2,6-diaminoheptanedioate → LL-2,6-Diaminoheptanedioate + Acetate  (cytosol)
   Genes: 699186.3.2359_17.peg

Genes: 699186.3.1042.peg, 699186.3.768.peg, 699186.3.2265.peg, 699186.3.999.peg, 699186.3.1041.peg, 699186.3.2067.peg, HMPREF9377_RS10680, WP_002362189.1, WP_002368192.1, HMPREF9377_RS11970, 699186.3.2359_17.peg, HMPREF9377_RS16565, WP_002367903.1, WP_002381057.1